Path2Models BMID000000142214: Pyruvate metabolism
Organism: Vibrio cholerae serotype O1 (strain ATCC 39541 / Ogawa 395 / O395)
42 reactions and 92 genes.
The model assigns no subsystems; reactions are grouped by the KEGG pathway of their KEGG reaction, so a group may be only a fragment of its pathway. Arrows are two-way because the pipeline did not curate directions.

1. Acetyl-CoA:acetyl-CoA C-acetyltransferase (MNXR341_i), EC 2.3.1.16, 2.3.1.9
   CoA + acetoacetyl-CoA(4-) ⇌ 2 acetyl-CoA(4-)  (intracellular)
   Genes: VC395_A0622

2. acetyl-CoA:enzyme N6-(dihydrolipoyl)lysine S-acetyltransferase (MNXR15075_i), EC 2.3.1.12
   dihydrolipoylprotein + acetyl-CoA(4-) ⇌ CoA + [Dihydrolipoyllysine-residue acetyltransferase] S-acetyldihydrolipoyllysine  (intracellular)
   Genes: VC395_2528 or VC395_2527 or VC395_2529 or VC395_2751

3. R03270 (MNXR59470_i), EC 1.2.4.1
   H(+) + [Dihydrolipoyllysine-residue acetyltransferase] S-acetyldihydrolipoyllysine + Thiamine diphosphate ⇌ 2-Hydroxyethyl-ThPP + Enzyme N6-(lipoyl)lysine  (intracellular)
   Genes: VC395_2529 or VC395_2527 or VC395_2528 or VC395_2751

4. pyruvate:thiamin diphosphate acetaldehydetransferase (decarboxylating) (MNXR59103_i), EC 1.2.4.1, 2.2.1.6, 4.1.1.1
   H(+) + H(+) + pyruvate + Thiamine diphosphate ⇌ CO(2) + 2-Hydroxyethyl-ThPP  (intracellular)
   Genes: VC395_2529 or VC395_0149 or VC395_0150 or VC395_1706 or VC395_2596 or VC395_2597 or VC395_2527 or VC395_2528 or VC395_2751 or MetaCyc_GI4W_2058_MONOMER

5. ATP:oxaloacetate carboxy-lyase (transphosphorylating;phosphoenolpyruvate-forming) (MNXR4383_i), EC 4.1.1.49
   CO(2) + ADP + phosphoenolpyruvate ⇌ ATP + oxaloacetate  (intracellular)
   Genes: VC395_2850 or VC395_2759 or MetaCyc_GI4W_2369_MONOMER

6. (S)-malate:NAD+ oxidoreductase (MNXR3464_i), EC 1.1.1.299, 1.1.1.37, 1.1.1.38
   H(+) + NADH(2-) + oxaloacetate ⇌ NAD(+) + (S)-malate  (intracellular)
   Genes: VC395_0476 or MetaCyc_GI4W_2845_MONOMER

7. (S)-malate hydro-lyase (fumarate-forming) (MNXR2338_i), EC 4.2.1.2
   H2O + fumarate(2-) ⇌ (S)-malate  (intracellular)
   Genes: VC395_1423 or VC395_1689 or MetaCyc_GI4W_1012_MONOMER or MetaCyc_GI4W_1267_MONOMER

8. (S)-malate:NAD+ oxidoreductase (decarboxylating) (MNXR3470_i), EC 1.1.1.38, 1.1.1.39, 1.1.1.40, 4.1.1.3
   NAD(+) + (S)-malate ⇌ NADH(2-) + CO(2) + pyruvate  (intracellular)
   Genes: VC395_1307 or VC395_2794 or MetaCyc_GI4W_903_MONOMER

9. phosphate:oxaloacetate carboxy-lyase (adding phosphate;phosphoenolpyruvate-forming) (MNXR4381_i), EC 4.1.1.31
   H(+) + oxaloacetate + phosphate ⇌ CO(2) + H2O + phosphoenolpyruvate  (intracellular)
   Genes: VC395_2759 or VC395_2850

10. oxaloacetate carboxy-lyase (pyruvate-forming) (MNXR3932_i), EC 1.1.1.38, 1.1.1.40, 4.1.1.-, 4.1.1.3
   H(+) + oxaloacetate ⇌ CO(2) + pyruvate  (intracellular)
   Genes: VC395_0566 or VC395_0567 or VC395_0568 or VC395_0809 or VC395_0810 or VC395_0811 or MetaCyc_GI4W_193_MONOMER or MetaCyc_GI4W_421_MONOMER or MetaCyc_GI4W_194_MONOMER or MetaCyc_GI4W_195_MONOMER or MetaCyc_GI4W_419_MONOMER or MetaCyc_GI4W_420_MONOMER

11. (S)-Malate:NADP+ oxidoreductase(oxaloacetate-decarboxylating) (MNXR3471_i), EC 1.1.1.38, 1.1.1.39, 1.1.1.40, 4.1.1.3
   CO(2) + pyruvate + NADPH ⇌ NADP(+) + (S)-malate  (intracellular)
   Genes: VC395_2794 or MetaCyc_GI4W_2314_MONOMER

12. acetyl-CoA:glyoxylate C-acetyltransferase (thioester-hydrolysing, carboxymethyl-forming) (MNXR3388_i), EC 2.3.3.9, 4.1.3.2
   H2O + acetyl-CoA(4-) + glyoxylate ⇌ H(+) + CoA + (S)-malate  (intracellular)
   Genes: VC395_0751 or VC395_A0982 or MetaCyc_GI4W_366_MONOMER or MetaCyc_GI4W_3147_MONOMER

13. (S)-Lactate:oxaloacetate oxidoreductase (MNXR6946_i), EC 1.1.99.7
   pyruvate + (S)-malate ⇌ (S)-lactate + oxaloacetate  (intracellular)
   Genes: VC395_A1008

14. (S)-Lactate:ferricytochrome-c 2-oxidoreductase (MNXR3190_i), EC 1.1.2.3
   2 H(+) + pyruvate + 2 ferrocytochrome c ⇌ (S)-lactate + 2 ferricytochrome c  (intracellular)
   Genes: VC395_A1008

15. (S)-Lactate:NAD+ oxidoreductase (MNXR3215_i), EC 1.1.1.27
   H(+) + NADH(2-) + pyruvate ⇌ (S)-lactate + NAD(+)  (intracellular)
   Genes: VC395_A1008

16. (S)-lactaldehyde:NAD+ oxidoreductase (MNXR3204_i), EC 1.2.1.-, 1.2.1.21, 1.2.1.22
   H2O + (S)-lactaldehyde + NAD(+) ⇌ 2 H(+) + NADH(2-) + (S)-lactate  (intracellular)

17. Acetaldehyde:NAD+ oxidoreductase (MNXR657_i), EC 1.17.1.4, 1.2.1.18, 1.2.1.19, 1.2.1.21, 1.2.1.22, 1.2.1.24, 1.2.1.28, 1.2.1.3, 1.2.1.31, 1.2.1.32, 1.2.1.36, 1.2.1.39, 1.2.1.41, 1.2.1.46, 1.2.1.47, 1.2.1.48, 1.2.1.5, 1.2.1.69, 1.2.1.8, 1.5.1.12
   H2O + acetaldehyde + NAD(+) ⇌ 2 H(+) + NADH(2-) + acetate  (intracellular)
   Genes: VC395_0836 or VC395_1934 or MetaCyc_GI4W_444_MONOMER or MetaCyc_GI4W_1501_MONOMER or MetaCyc_GI4W_3040_MONOMER

18. ATP:acetate phosphotransferase (MNXR390_i), EC 2.7.2.1, 2.7.2.15
   acetyl phosphate(2-) + ADP ⇌ acetate + ATP  (intracellular)
   Genes: VC395_1113 or VC395_A0272 or MetaCyc_GI4W_710_MONOMER or MetaCyc_GI4W_3854_MONOMER

19. ATP:acetate adenylyltransferase (MNXR56306_i), EC 6.2.1.1
   H(+) + acetate + ATP ⇌ diphosphate(3-) + acetyl AMP  (intracellular)
   Genes: VC395_0342

20. acetyl adenylate:CoA acetyltransferase (MNXR56276_i), EC 6.2.1.1
   H(+) + AMP + acetyl-CoA(4-) ⇌ CoA + acetyl AMP  (intracellular)
   Genes: VC395_0342

21. diphosphate:acetate phosphotransferase (MNXR8294_i), EC 2.7.2.12
   acetyl phosphate(2-) + phosphate ⇌ diphosphate(3-) + acetate  (intracellular)
   Genes: VC395_1113 or VC395_A0272

22. Acetaldehyde:NADP+ oxidoreductase (MNXR658_i), EC 1.2.1.3, 1.2.1.4, 1.2.1.5
   H2O + NADP(+) + acetaldehyde ⇌ 2 H(+) + acetate + NADPH  (intracellular)
   Genes: VC395_0836 or VC395_1934

23. Acetyl phosphate phosphohydrolase (MNXR461_i), EC 3.6.1.7
   H2O + acetyl phosphate(2-) ⇌ H(+) + acetate + phosphate  (intracellular)
   Genes: VC395_1474

24. Acetate:CoA ligase (ADP-forming) (MNXR9724_i), EC 6.2.1.13
   CoA + acetate + ATP ⇌ acetyl-CoA(4-) + ADP + phosphate  (intracellular)
   Genes: VC395_0342

25. acetyl-CoA:3-methyl-2-oxobutanoate C-acetyltransferase (thioester-hydrolysing, carboxymethyl-forming) (MNXR3135_i), EC 2.3.3.13, 4.1.3.12
   H2O + acetyl-CoA(4-) + 3-methyl-2-oxobutanoate ⇌ H(+) + CoA + (2S)-2-isopropylmalate(2-)  (intracellular)
   Genes: VC395_2604 or MetaCyc_GI4W_2133_MONOMER

26. acetaldehyde:NAD+ oxidoreductase (CoA-acetylating) (MNXR353_i), EC 1.2.1.10
   H(+) + NADH(2-) + acetyl-CoA(4-) ⇌ CoA + acetaldehyde + NAD(+)  (intracellular)
   Genes: VC395_2148 or MetaCyc_GI4W_1704_MONOMER

27. enzyme N6-(dihydrolipoyl)lysine:NAD+ oxidoreductase (MNXR60456_i), EC 1.8.1.4
   H(+) + NADH(2-) + Enzyme N6-(lipoyl)lysine ⇌ dihydrolipoylprotein + NAD(+)  (intracellular)
   Genes: VC395_2527 or VC395_2751 or VC395_2201 or VC395_2202 or VC395_2528 or VC395_2529

28. (R)-Lactate:NAD+ oxidoreductase (MNXR3212_i), EC 1.1.1.28
   H(+) + NADH(2-) + pyruvate ⇌ (R)-lactate + NAD(+)  (intracellular)
   Genes: VC395_A0183 or MetaCyc_GI4W_3944_MONOMER

29. (R)-S-Lactoylglutathione hydrolase (MNXR2772_i), EC 3.1.2.6
   H(+) + (R)-lactate + glutathione ⇌ (R)-S-lactoylglutathionate(1-) + H2O  (intracellular)
   Genes: VC395_2352 or MetaCyc_GI4W_1896_MONOMER

30. (R)-S-Lactoylglutathione methylglyoxal-lyase (isomerizing) (MNXR3231_i), EC 4.4.1.5
   methylglyoxal + glutathione ⇌ (R)-S-lactoylglutathionate(1-)  (intracellular)
   Genes: VC395_1025 or MetaCyc_GI4W_3213_MONOMER or MetaCyc_GI4W_626_MONOMER

31. acetyl-CoA:phosphate acetyltransferase (MNXR4502_i), EC 2.3.1.8
   CoA + acetyl phosphate(2-) ⇌ acetyl-CoA(4-) + phosphate  (intracellular)
   Genes: VC395_1112 or MetaCyc_GI4W_709_MONOMER

32. Acetyl-CoA:formate C-acetyltransferase (MNXR4175_i), EC 1.97.1.4, 2.3.1.54
   CoA + pyruvate ⇌ acetyl-CoA(4-) + formate  (intracellular)
   Genes: VC395_1981 or VC395_2527 or VC395_2528 or VC395_2529 or VC395_2751 or MetaCyc_GI4W_1544_MONOMER

33. Acetyl-CoA:carbon-dioxide ligase (ADP-forming) (MNXR358_i), EC 6.4.1.2
   H(+) + malonyl-CoA(5-) + ADP + phosphate ⇌ acetyl-CoA(4-) + ATP + bicarbonate  (intracellular)
   Genes: VC395_0339 or VC395_0340 or VC395_1015 or VC395_2360

34. Pyruvate:carbon-dioxide ligase (ADP-forming) (MNXR4112_i), EC 6.4.1.1
   pyruvate + ATP + bicarbonate ⇌ H(+) + oxaloacetate + ADP + phosphate  (intracellular)
   Genes: VC395_0566 or VC395_0567 or VC395_0568 or VC395_0809 or VC395_0810 or VC395_0811 or MetaCyc_GI4W_2711_MONOMER

35. GTP:oxaloacetate carboxy-lyase (adding GTP;phosphoenolpyruvate-forming) (MNXR55831_i), EC 4.1.1.32
   H(+) + oxaloacetate + GTP ⇌ CO(2) + GDP(2-) + phosphoenolpyruvate  (intracellular)
   Genes: VC395_2759 or VC395_2850

36. pyruvate:ferredoxin 2-oxidoreductase (CoA-acetylating) (MNXR56605_i), EC 1.2.7.-, 1.2.7.1
   H(+) + CO(2) + reduced ferredoxin + acetyl-CoA(4-) ⇌ CoA + oxidized ferredoxin + pyruvate  (intracellular)
   Genes: VC395_1981 or VC395_2527 or VC395_2528 or VC395_2529 or VC395_2751 or VC395_A0794

37. ATP:pyruvate 2-O-phosphotransferase (MNXR4545_i), EC 2.7.1.40
   pyruvate + ATP ⇌ H(+) + ADP + phosphoenolpyruvate  (intracellular)
   Genes: VC395_0529 or VC395_2123 or VC395_A0604 or VC395_0773 or VC395_A1011 or MetaCyc_GI4W_155_MONOMER or MetaCyc_GI4W_1679_MONOMER or MetaCyc_GI4W_3510_MONOMER

38. ATP:pyruvate,water phosphotransferase (MNXR4414_i), EC 2.7.9.2
   H2O + pyruvate + ATP ⇌ 2 H(+) + AMP + phosphoenolpyruvate + phosphate  (intracellular)
   Genes: VC395_A1011 or VC395_0529 or VC395_2123 or VC395_A0604 or MetaCyc_GI4W_3116_MONOMER

39. NTP:pyruvate O2-phosphotransferase (MNXR15015_i), EC 2.7.1.40
   pyruvate + ribonucleoside triphosphate ⇌ ribonucleoside diphosphate + phosphoenolpyruvate  (intracellular)
   Genes: VC395_0529 or VC395_2123 or VC395_A0604 or VC395_A1011

40. ITP:oxaloacetate carboxy-lyase (adding ITP; phosphoenolpyruvate-forming) (MNXR57656_i), EC 4.1.1.32, 4.1.1.49
   H(+) + CO(2) + phosphoenolpyruvate + IDP ⇌ ITP(3-) + oxaloacetate  (intracellular)
   Genes: VC395_2759 or VC395_2850

41. (S)-malate:NADP+ oxidoreductase (MNXR3468_i), EC 1.1.1.299, 1.1.1.82
   H(+) + oxaloacetate + NADPH ⇌ NADP(+) + (S)-malate  (intracellular)
   Genes: VC395_0476 or MetaCyc_GI4W_2314_MONOMER

42. Succinate:ubiquinone oxidoreductase (MNXR35686_i), EC 1.3.5.1
   succinate(2-) + Ubiquinone ⇌ Ubiquinol + fumarate(2-)  (intracellular)
   Genes: VC395_2203 or VC395_2204 or VC395_2205 or VC395_2206 or VC395_2769 or VC395_2770 or VC395_2771 or VC395_2772

Genes: VC395_0836, VC395_1934, MetaCyc_GI4W_444_MONOMER, MetaCyc_GI4W_1501_MONOMER, MetaCyc_GI4W_3040_MONOMER, VC395_2529, VC395_0149, VC395_0150, VC395_1706, VC395_2596, VC395_2597, VC395_2527, VC395_2528, VC395_2751, MetaCyc_GI4W_2058_MONOMER, VC395_0529, VC395_2123, VC395_A0604, VC395_0773, VC395_A1011, MetaCyc_GI4W_155_MONOMER, MetaCyc_GI4W_1679_MONOMER, MetaCyc_GI4W_3510_MONOMER, VC395_2201, VC395_2202, VC395_2850, VC395_2759, MetaCyc_GI4W_2369_MONOMER, VC395_1423, VC395_1689, MetaCyc_GI4W_1012_MONOMER, MetaCyc_GI4W_1267_MONOMER, VC395_0476, MetaCyc_GI4W_2845_MONOMER, VC395_A0622, VC395_2604, MetaCyc_GI4W_2133_MONOMER, VC395_2148, MetaCyc_GI4W_1704_MONOMER, VC395_1112, MetaCyc_GI4W_709_MONOMER, VC395_1113, VC395_A0272, MetaCyc_GI4W_710_MONOMER, MetaCyc_GI4W_3854_MONOMER, MetaCyc_GI4W_3116_MONOMER, VC395_1025, MetaCyc_GI4W_3213_MONOMER, MetaCyc_GI4W_626_MONOMER, VC395_A0183, MetaCyc_GI4W_3944_MONOMER, VC395_2352, MetaCyc_GI4W_1896_MONOMER, VC395_0566, VC395_0567, VC395_0568, VC395_0809, VC395_0810, VC395_0811, MetaCyc_GI4W_193_MONOMER, MetaCyc_GI4W_421_MONOMER, MetaCyc_GI4W_194_MONOMER, MetaCyc_GI4W_195_MONOMER, MetaCyc_GI4W_419_MONOMER, MetaCyc_GI4W_420_MONOMER, VC395_1307, VC395_2794, MetaCyc_GI4W_903_MONOMER, VC395_1981, MetaCyc_GI4W_1544_MONOMER, MetaCyc_GI4W_2314_MONOMER, VC395_0751, VC395_A0982, MetaCyc_GI4W_366_MONOMER, MetaCyc_GI4W_3147_MONOMER, VC395_A1008, VC395_0342, VC395_0339, VC395_0340, VC395_1015, VC395_2360, VC395_1474, VC395_A0794, MetaCyc_GI4W_2711_MONOMER, VC395_2203, VC395_2204, VC395_2205, VC395_2206, VC395_2769, VC395_2770, VC395_2771, VC395_2772